AGORA 1.03 Bifidobacterium longum DJO10A: Vitamin B6 metabolism
Organism: Bifidobacterium longum DJO10A
7 reactions and 6 genes.

1. Erythrose 4-phosphate dehydrogenase, EC 1.2.1.72
   D-Erythrose 4-phosphate + H2O + NAD+ <=> 4-Phospho-D-erythronate + 2 H+ + NADH  (cytosol)
   Genes: 6666666.58915.peg.255

2. Pyridoxine biosynthesis glutamine amidotransferase
   Glyceraldehyde 3-phosphate + L-glutamine + D-ribulose 5-phosphate(2-) => L-glutamate(1-) + 3 H2O + H+ + phosphate + Pyridoxal 5-phosphate  (cytosol)
   Genes: 6666666.58915.peg.941 or 6666666.58915.peg.940

3. O-Phospho-4-hydroxy-L-threonine:2-oxoglutarate aminotransferase, EC 2.6.1.52
   L-glutamate(1-) + 2-Oxo-3-hydroxy-4-phosphobutanoate <=> 2-Oxoglutarate + O-Phospho-4-hydroxy-L-threonine  (cytosol)
   Genes: 6666666.58915.peg.1844

4. 4-Hydroxy-L-threonine synthase, EC 4.2.3, 4.2.3.1
   H2O + O-Phospho-4-hydroxy-L-threonine => 4-Hydroxy-L-threonine + phosphate  (cytosol)
   Genes: 6666666.58915.peg.821

5. Pyridoxamine Kinase, EC 2.7.1.35
   ATP + Pyridoxamine => ADP + H+ + Pyridoxamine 5-phosphate  (cytosol)
   Genes: 6666666.58915.peg.711

6. Pyridoxal Kinase, EC 2.7.1.35
   ATP + Pyridoxal => ADP + H+ + Pyridoxal 5-phosphate  (cytosol)
   Genes: 6666666.58915.peg.711

7. Pyridoxine Kinase, EC 2.7.1.35
   ATP + Pyridoxine => ADP + H+ + Pyridoxine 5-phosphate  (cytosol)
   Genes: 6666666.58915.peg.711